Lactobacillus rhamnosus strain BPL15 (Tjmoutinho/Lactobacillus), a genome-scale metabolic model of Lacticaseibacillus rhamnosus: subsystems with one or two reactions
The model file names no subsystems; reactions are grouped by the subsystem or pathway that their identifiers have in BiGG, VMH, KEGG or MetaCyc, so a group may be only a fragment of its pathway.

Limonene and pinene degradation
1. trans-2-Methyl-5-isopropylhexa-2,5-dienal dehydrogenase (rxn04271_c), EC 1.2.1.-
   H2O + NAD + trans-2-Methyl-5-isopropylhexa-2,5-dienal <=> NADH + 2 H+ + trans-2-Methyl-5-isopropylhexa-2,5-dienoic acid  (cytosol)
   Genes: 47715__SBML_DOTwSBML_DOT__peg_._704
2. cis-2-Methyl-5-isopropylhexa-2,5-dienal dehydrogenase (rxn04270_c), EC 1.2.1.-
   H2O + NAD + cis-2-Methyl-5-isopropylhexa-2,5-dienal <=> NADH + 2 H+ + cis-2-Methyl-5-isopropylhexa-2,5-dienoic acid  (cytosol)
   Genes: 47715__SBML_DOTwSBML_DOT__peg_._704

S-adenosyl-L-methionine cycle I
1. S-ribosylhomocysteine lyase (rxn05958_c), EC 4.4.1.21
   S-Ribosylhomocysteine => Homocysteine + 4-5-dihydroxy-2-3-pentanedione  (cytosol)
   Genes: 47715__SBML_DOTwSBML_DOT__peg_._76

superpathway of purines degradation in plants
1. Guanosine aminohydrolase (rxn01547_c), EC 3.5.4.15
   H2O + H+ + Guanosine <=> NH3 + Xanthosine  (cytosol)
   Genes: 47715__SBML_DOTwSBML_DOT__peg_._2308

glycerol-3-phosphate to cytochrome bo oxidase electron transfer
1. sn-glycerol 3-phosphate:ubiquinone-8 oxidoreductase (rxn08556_c), EC 1.1.5.3, 1.1.99.5
   Glycerol-3-phosphate + Ubiquinone-8 => Glycerone-phosphate + Ubiquinol-8  (cytosol)
   Genes: 47715__SBML_DOTwSBML_DOT__peg_._186
2. anaerobic glycerol-3-phosphate dehydrogenase (rxn08558_c), EC 1.1.5.3, 1.1.99.5
   Glycerol-3-phosphate + 2-Demethylmenaquinone 8 => Glycerone-phosphate + 2-Demethylmenaquinol 8  (cytosol)
   Genes: 47715__SBML_DOTwSBML_DOT__peg_._186

superpathway of (Kdo)2-lipid A biosynthesis
1. D-arabinose-5-phosphate aldose-ketose-isomerase (rxn01117_c), EC 5.3.1.13
   D-Arabinose5-phosphate <=> D-Ribulose5-phosphate  (cytosol)
   Genes: 47715__SBML_DOTwSBML_DOT__peg_._1056

(aminomethyl)phosphonate degradation
1. diphosphate phosphohydrolase (rxn00001_c), EC 3.6.1.1
   H2O + PPi => 2 Phosphate + H+  (cytosol)
   Genes: 47715__SBML_DOTwSBML_DOT__peg_._2321

beta-Alanine metabolism
1. N-Acetyl-beta-alanine amidohydrolase (rxn00658_c), EC 3.5.1.21
   H2O + N-Acetyl-beta-alanine <=> Acetate + beta-Alanine  (cytosol)
   Genes: 47715__SBML_DOTwSBML_DOT__peg_._1910 or 47715__SBML_DOTwSBML_DOT__peg_._491
2. beta-alanyl-CoA ammonia-lyase (acryloyl-CoA-forming) (rxn02182_c), EC 4.3.1.6
   beta-Alanyl-CoA <=> NH3 + Acrylyl-CoA  (cytosol)
   Genes: 47715__SBML_DOTwSBML_DOT__peg_._933

Phosphonate and phosphinate metabolism
1. CTP:ethanolamine-phosphate cytidylyltransferase (rxn02961_c), EC 2.7.7.14
   CTP + Ciliatine <=> PPi + H+ + CMPciliatine  (cytosol)
   Genes: 47715__SBML_DOTwSBML_DOT__peg_._2040

2-deoxy-D-glucose 6-phosphate degradation
1. 2-deoxy-D-gluconate 3-dehydrogenase (rxn02842_c), EC 1.1.1.125
   NAD + 2-Deoxy-D-gluconate <=> NADH + H+ + 3-Dehydro-2-deoxy-D-gluconate  (cytosol)
   Genes: 47715__SBML_DOTwSBML_DOT__peg_._1055

pyruvate fermentation to opines
1. N-(D-1-carboxyethyl)-beta-alanine:NAD+ oxidoreductase (beta-alanine-forming) (rxn00655_c), EC 1.5.1.26
   H2O + NAD + beta-Alanopine <=> NADH + Pyruvate + H+ + beta-Alanine  (cytosol)
   Genes: 47715__SBML_DOTwSBML_DOT__peg_._2350

Fatty Acid Degradation
1. Acetyl-CoA:acetyl-CoA C-acetyltransferase (rxn00178_c), EC 2.3.1.9
   2 Acetyl-CoA <=> CoA + Acetoacetyl-CoA  (cytosol)
   Genes: 47715__SBML_DOTwSBML_DOT__peg_._1932 or 47715__SBML_DOTwSBML_DOT__peg_._1932
2. primary_alcohol:NAD+ oxidoreductase (rxn05871_c), EC 1.1.1.1, 1.1.1.71
   NAD + 1-Alcohol <=> NADH + H+ + RCHO  (cytosol)
   Genes: 47715__SBML_DOTwSBML_DOT__peg_._1072 or 47715__SBML_DOTwSBML_DOT__peg_._69

Steroid biosynthesis
1. rxn07312 (rxn07312_c), EC 2.1.1.41
   S-Adenosyl-L-methionine + Cycloartenol <=> S-Adenosyl-homocysteine + H+ + 24-Methylenecycloartanol  (cytosol)
   Genes: 47715__SBML_DOTwSBML_DOT__peg_._2351
2. S-Adenosyl-L-methionine:zymosterol C-methyltransferase (rxn03063_c), EC 2.1.1.41
   S-Adenosyl-L-methionine + Zymosterol <=> S-Adenosyl-homocysteine + H+ + Fecosterol  (cytosol)
   Genes: 47715__SBML_DOTwSBML_DOT__peg_._2351

fructan biosynthesis
1. sucrose:sucrose 1'-beta-D-fructosyltransferase (rxn00012_c), EC 2.4.1.99
   2 Sucrose <=> D-Glucose + 1F-beta-D-Fructosylsucrose  (cytosol)
   Genes: 47715__SBML_DOTwSBML_DOT__peg_._1912 or 47715__SBML_DOTwSBML_DOT__peg_._989

glycerol degradation I
1. glycerol transport in/out via diffusion reversible (rxn05581_c)
   Glycerol [cytosol] <=> Glycerol [extracellular]
   Genes: 47715__SBML_DOTwSBML_DOT__peg_._187 or 47715__SBML_DOTwSBML_DOT__peg_._40

citrate lyase activation
1. ATP:3'-dephospho-CoA 5-triphosphoribosyltransferase (rxn09320_c), EC 2.4.2.52, 2.7.8.25
   ATP + Dephospho-CoA <=> Adenine + 2'-(5''-triphosphoribosyl)-3'-dephospho-CoA  (cytosol)
   Genes: 47715__SBML_DOTwSBML_DOT__peg_._2572

Clavulanic acid biosynthesis
1. rxn03762 (rxn03762_c), EC 2.5.1.66
   L-Arginine + Glyceraldehyde3-phosphate <=> Phosphate + H+ + L-N2-(2-Carboxyethyl)arginine  (cytosol)
   Genes: 47715__SBML_DOTwSBML_DOT__peg_._1201

Aminobenzoate degradation
1. Acylamide aminohydrolase (rxn03869_c), EC 3.5.1.4
   H2O + Benzamide => NH3 + Benzoate  (cytosol)
   Genes: 47715__SBML_DOTwSBML_DOT__peg_._843

Synthesis and degradation of ketone bodies
1. acetyl-CoA:acetoacetyl-CoA C-acetyltransferase (thioester-hydrolysing, carboxymethyl-forming) (rxn01454_c), EC 2.3.3.10, 4.1.3.5
   H2O + Acetyl-CoA + Acetoacetyl-CoA => CoA + H+ + HMG-CoA  (cytosol)
   Genes: 47715__SBML_DOTwSBML_DOT__peg_._1934

Arachidonic acid metabolism
1. Glutathione: 15-HPETE oxidoreductase (rxn04841_c), EC 1.11.1.9
   2 GSH + 15(S)-HPETE <=> H2O + Oxidized glutathione + 15(S)-HETE  (cytosol)
   Genes: 47715__SBML_DOTwSBML_DOT__peg_._2929
2. Glutathione: 5-HPETE oxidoreductase (rxn04840_c), EC 1.11.1.9
   2 GSH + 5(S)-HPETE <=> H2O + Oxidized glutathione + 5-HETE  (cytosol)
   Genes: 47715__SBML_DOTwSBML_DOT__peg_._2929

Ether lipid metabolism
1. rxn07261 (rxn07261_c), EC 2.7.8.1
   CMP + 2 H+ + Plasmenylethanolamine <=> CDPethanolamine + 1-Alkenyl-2-acylglycerol  (cytosol)
   Genes: 47715__SBML_DOTwSBML_DOT__peg_._2463
2. CDPethanolamine:1-alkyl-2-acylglycerol ethanolaminephosphotransferase (rxn07100_c), EC 2.7.8.1
   CDPethanolamine + 1-Alkyl-2-acylglycerol <=> CMP + 2 H+ + 1-Alkyl-2-acylglycerophosphoethanolamine  (cytosol)
   Genes: 47715__SBML_DOTwSBML_DOT__peg_._2463

Lipoic acid metabolism
1. ATP:lipoate adenylyltransferase (rxn07584_c), EC 2.7.7.63
   ATP + Lipoate <=> PPi + Lipoyl-AMP  (cytosol)
   Genes: 47715__SBML_DOTwSBML_DOT__peg_._2264

succinoglycan biosynthesis
1. UDP galactose:undecaprenyl-phosphate galactose phosphotransferase (rxn01119_c), EC 2.7.8.6
   UDP-galactose + Undecaprenylphosphate <=> UMP + alpha-D-Galactosyl-diphosphoundecaprenol  (cytosol)
   Genes: 47715__SBML_DOTwSBML_DOT__peg_._1720 or 47715__SBML_DOTwSBML_DOT__peg_._1758

Selenocompound metabolism
1. selenophosphate:L-seryl-tRNASec selenium transferase (rxn09244_c), EC 2.9.1.1
   H+ + Selenophosphate + L-Seryl-tRNA(Sec) <=> Phosphate + L-Selenocysteinyl-tRNA(Sec)  (cytosol)
   Genes: 47715__SBML_DOTwSBML_DOT__peg_._2034 or 47715__SBML_DOTwSBML_DOT__peg_._2834

Ascorbate and aldarate metabolism
1. L-ascorbate 6-phosphate lactonase (rxn07492_c), EC 3.1.1.-
   H2O + L-Ascorbate 6-phosphate => 3-keto-L-gulonate-6-phosphate  (cytosol)
   Genes: 47715__SBML_DOTwSBML_DOT__peg_._1008 or 47715__SBML_DOTwSBML_DOT__peg_._374
2. rxn07493 (rxn07493_c), EC 2.7.7.-, 2.7.7.69
   Phosphate + H+ + GDP-L-galactose <=> GDP + L-Galactose 1-phosphate  (cytosol)
   Genes: 47715__SBML_DOTwSBML_DOT__peg_._2354

Polycyclic aromatic hydrocarbon degradation
1. rxn03921 (rxn03921_c), EC 1.2.1.-
   H2O + NAD + 1-Hydroxy-2-naphthaldehyde <=> NADH + 2 H+ + 1-Hydroxy-2-naphthoate  (cytosol)
   Genes: 47715__SBML_DOTwSBML_DOT__peg_._704
2. 2-formylbenzoate:NAD+ oxidoreductase (rxn03915_c), EC 1.2.1.78
   H2O + NAD + o-Formylbenzoic acid <=> NADH + 2 H+ + Phthalate  (cytosol)
   Genes: 47715__SBML_DOTwSBML_DOT__peg_._704

Lysine degradation
1. 6-Amino-2-oxohexanoate cyclation (rxn02916_c)
   2-Oxo-6-aminocaproate => H2O + H+ + delta1-Piperideine-2-carboxylate  (cytosol)
2. N2-(D-1-carboxylethyl)-L-lysine:NADP+ oxidoreductase (L-lysine-forming) (rxn00314_c), EC 1.5.1.16
   H2O + NADP + Lysopine <=> NADPH + Pyruvate + L-Lysine + H+  (cytosol)
   Genes: 47715__SBML_DOTwSBML_DOT__peg_._1909

Flavone and flavonol biosynthesis
1. S-Adenosyl-L-methionine:5,7,4'-trihydroxyflavone 4'-O-methyltransferase (rxn02548_c), EC 2.1.1.75
   S-Adenosyl-L-methionine + Apigenin <=> S-Adenosyl-homocysteine + H+ + Acacetin  (cytosol)
   Genes: 47715__SBML_DOTwSBML_DOT__peg_._1658

rubber biosynthesis
1. Farnesyl diphosphate:Isopentenyl diphosphate farnesyl cistransferase (rxn03843_c), EC 2.5.1.-
   Isopentenyldiphosphate + Farnesyldiphosphate => PPi + H+ + trans,trans,cis-Geranylgeranyl diphosphate  (cytosol)
   Genes: 47715__SBML_DOTwSBML_DOT__peg_._2146

Nitrogen metabolism
1. nitrite:NADP+ oxidoreductase (rxn00572_c), EC 1.7.1.2, 1.7.1.3
   H2O + NADP + Nitrite <=> NADPH + H+ + Nitrate  (cytosol)
   Genes: 47715__SBML_DOTwSBML_DOT__peg_._2912

sophoraflavanone G biosynthesis
1. dimethylallyl-diphosphate:leachianone-G 2''-dimethylallyltransferase (rxn14090_c), EC 2.5.1.71
   DMAPP + Leachianone G <=> PPi + H+ + Sophoraflavanone G  (cytosol)
   Genes: 47715__SBML_DOTwSBML_DOT__peg_._2070

glycerol degradation V
1. Phosphoenolpyruvate:glycerone phosphotransferase (rxn00745_c), EC 2.7.1.121
   Phosphoenolpyruvate + Glycerone <=> Pyruvate + Glycerone-phosphate  (cytosol)
   Genes: 47715__SBML_DOTwSBML_DOT__peg_._307 or 47715__SBML_DOTwSBML_DOT__peg_._307 or 47715__SBML_DOTwSBML_DOT__peg_._306 or 47715__SBML_DOTwSBML_DOT__peg_._305

heterolactic fermentation
1. rxn11040 (rxn11040_c), EC 1.1.1.343, 1.1.1.44
   NAD + 6-Phospho-D-gluconate <=> NADH + CO2 + D-Ribulose5-phosphate  (cytosol)
   Genes: 47715__SBML_DOTwSBML_DOT__peg_._2046 or 47715__SBML_DOTwSBML_DOT__peg_._545

ATP biosynthesis
1. F(1)-ATPase (rxn10042_c), EC 3.6.3.14, 7.1.2.2
   ADP [cytosol] + Phosphate [cytosol] + 4 H+ [extracellular] <=> H2O [cytosol] + ATP [cytosol] + 3 H+ [cytosol]
   Genes: 47715__SBML_DOTwSBML_DOT__peg_._2562 and 47715__SBML_DOTwSBML_DOT__peg_._2563 and 47715__SBML_DOTwSBML_DOT__peg_._2565 and 47715__SBML_DOTwSBML_DOT__peg_._2566 and 47715__SBML_DOTwSBML_DOT__peg_._2567

D-Alanine metabolism
1. alanine racemase (rxn00283_c), EC 5.1.1.1
   L-Alanine <=> D-Alanine  (cytosol)
   Genes: 47715__SBML_DOTwSBML_DOT__peg_._1210 or 47715__SBML_DOTwSBML_DOT__peg_._562
2. D-AlanineD-Alanine ligase (ADP-forming) (rxn00851_c), EC 6.3.2.4
   ATP + 2 D-Alanine => ADP + Phosphate + H+ + Ala-Ala  (cytosol)

Lipopolysaccharide biosynthesis
1. CTP:3-deoxy-D-manno-octulosonate cytidylyltransferase (rxn02405_c), EC 2.7.7.38
   CTP + KDO => PPi + H+ + CMP-KDO  (cytosol)
   Genes: 47715__SBML_DOTwSBML_DOT__peg_._2147

superpathway of methylglyoxal degradation
1. D-lactate dehydrogenase (rxn08783_c), EC 1.1.-.-, 1.1.2.4, 1.1.5.-
   D-Lactate + Ubiquinone-8 => Pyruvate + Ubiquinol-8  (cytosol)
   Genes: 47715__SBML_DOTwSBML_DOT__peg_._1597 or 47715__SBML_DOTwSBML_DOT__peg_._657

aerobic respiration I (cytochrome c)
1. dihydronicotinamide adenine dinucleotide-coenzyme Q reductase (rxn08975_c), EC 1.6.5.2, 1.6.5.3, 1.6.5.9
   NADH + H+ + Ubiquinone-8 => NAD + Ubiquinol-8  (cytosol)
   Genes: 47715__SBML_DOTwSBML_DOT__peg_._1196

dibenzothiophene desulfurization
1. 2'-hydroxybiphenyl-2-sulfinate sulfohydrolase (rxn05060_c), EC 3.13.1.3
   H2O + 2'-Hydroxybiphenyl-2-sulfinate <=> Sulfite + 2-Biphenylol  (cytosol)
   Genes: 47715__SBML_DOTwSBML_DOT__peg_._1069 or 47715__SBML_DOTwSBML_DOT__peg_._387 or 47715__SBML_DOTwSBML_DOT__peg_._388

lactose degradation II
1. 3-Ketolactose galactohydrolase (rxn03273_c), EC 3.2.1.23
   H2O + 3-Ketolactose <=> beta-D-Glucose + 3-Keto-beta-D-galactose  (cytosol)
   Genes: 47715__SBML_DOTwSBML_DOT__peg_._490

Carotenoid biosynthesis
1. violaxanthin-neoxanthin isomerase (epoxide-opening) (rxn04757_c), EC 5.3.99.9
   Violaxanthin <=> Neoxanthin  (cytosol)
   Genes: 47715__SBML_DOTwSBML_DOT__peg_._1408 or 47715__SBML_DOTwSBML_DOT__peg_._1620
2. violaxanthin-neoxanthin isomerase (epoxide-opening) (rxn04760_c), EC 5.3.99.9
   9'-cis-Neoxanthin <=> 9-cis-Violaxanthin  (cytosol)
   Genes: 47715__SBML_DOTwSBML_DOT__peg_._1408 or 47715__SBML_DOTwSBML_DOT__peg_._1620

Cyanoamino acid metabolism
1. (Z)-phenylacetaldehyde-oxime hydro-lyase (rxn07454_c), EC 4.99.1.7
   (Z)-Phenylacetaldehyde oxime <=> H2O + Benzyl cyanide  (cytosol)
   Genes: 47715__SBML_DOTwSBML_DOT__peg_._1210

ophiobolin F biosynthesis
1. geranylgeranyl-diphosphate:isopentenyl-diphosphate transtransferase (rxn05287_c), EC 2.5.1.81
   Isopentenyldiphosphate + Geranylgeranyl diphosphate => PPi + H+ + pendp  (cytosol)
   Genes: (47715__SBML_DOTwSBML_DOT__peg_._1452 or 47715__SBML_DOTwSBML_DOT__peg_._1586) or 47715__SBML_DOTwSBML_DOT__peg_._1453

Metabolism of xenobiotics by cytochrome P450
1. Trichloroethanol:NAD+ oxidoreductase (rxn04908_c), EC 1.1.1.1
   NADH + H+ + Chloral hydrate <=> H2O + NAD + Trichloroethanol  (cytosol)
   Genes: 47715__SBML_DOTwSBML_DOT__peg_._1072 or 47715__SBML_DOTwSBML_DOT__peg_._69

Glycosphingolipid biosynthesis - ganglio series
1. CMP-N-acetylneuraminate:alpha-N-acetylneuraminyl-2,3-beta-D-galactoside alpha-2,8-N-acetylneuraminyltransferase (rxn06735_c), EC 2.4.99.8
   CMP-N-acetylneuraminate + GM3 <=> CMP + H+ + GD3  (cytosol)
   Genes: 47715__SBML_DOTwSBML_DOT__peg_._2091
2. D-Galactosyl-N-acetyl-D-galactosaminyl-(N-acetylneuraminyl)-D- galactosyl-D-glucosylceramide galactohydrolase (rxn11612_c), EC 3.2.1.23
   H2O + GM1 <=> Galactose + GM2  (cytosol)
   Genes: 47715__SBML_DOTwSBML_DOT__peg_._490

Benzoate degradation
1. 4-Carboxymuconolactone carboxy-lyase (rxn02483_c), EC 4.1.1.44
   H+ + 4-Carboxymuconolactone => CO2 + 3-oxoadipate-enol-lactone  (cytosol)
   Genes: 47715__SBML_DOTwSBML_DOT__peg_._2512 or 47715__SBML_DOTwSBML_DOT__peg_._2513
2. 4-hydroxybenzoate,NADPH:oxygen oxidoreductase (1-hydroxylating, decarboxylating) (rxn00963_c), EC 1.14.13.64
   H2O + NADP + CO2 + Quinol => NADPH + O2 + 2 H+ + 4-Hydroxybenzoate  (cytosol)

long-chain fatty acid activation
1. acyl-coenzyme A ligase (rxn09449_c), EC 6.2.1.3
   ATP + CoA + ocdca => PPi + AMP + H+ + strcoa  (cytosol)
   Genes: 47715__SBML_DOTwSBML_DOT__peg_._1313
2. acyl-coenzyme A ligase (rxn05736_c), EC 6.2.1.3
   ATP + CoA + Myristic acid => PPi + AMP + H+ + Myristoyl-CoA  (cytosol)
   Genes: 47715__SBML_DOTwSBML_DOT__peg_._1313

vicianin bioactivation
1. rxn02604 (rxn02604_c), EC 3.2.1.119
   Mandelonitrile + Vicianose <=> H2O + (R)-Vicianin  (cytosol)
   Genes: 47715__SBML_DOTwSBML_DOT__peg_._1044 or 47715__SBML_DOTwSBML_DOT__peg_._351 or 47715__SBML_DOTwSBML_DOT__peg_._372

L-lysine biosynthesis V
1. rxn04658 (rxn04658_c), EC 1.2.1.-
   NADPH + H+ + N2-Acetyl-L-aminoadipyl-delta-phosphate => NADP + Phosphate + N2-Acetyl-L-aminoadipate semialdehyde  (cytosol)
   Genes: 47715__SBML_DOTwSBML_DOT__peg_._704

superpathway of cytosolic glycolysis (plants), pyruvate dehydrogenase and TCA cycle
1. 2-Oxoglutarate dehydrogenase complex (rxn08094_c), EC 1.2.1.M9, 1.2.4.2, 1.8.1.4
   NAD + CoA + 2-Oxoglutarate <=> NADH + CO2 + Succinyl-CoA  (cytosol)
   Genes: 47715__SBML_DOTwSBML_DOT__peg_._286

Drug metabolism - other enzymes
1. 5-fluorouridine monophosphate:diphosphate phospho-alpha-D-ribosyl-transferase (rxn11759_c), EC 2.4.2.10
   PRPP + 5-FU <=> PPi + 5-Fluorouridine monophosphate  (cytosol)
   Genes: 47715__SBML_DOTwSBML_DOT__peg_._1962
2. 5'-deoxy-5-fluorocytidine aminohydrolase (rxn11749_c), EC 3.5.4.5
   H2O + H+ + 5'-Deoxy-5-fluorocytidine <=> NH3 + Doxifluridine  (cytosol)
   Genes: 47715__SBML_DOTwSBML_DOT__peg_._2088

Styrene degradation
1. AMID5 (rxn03839_c), EC 3.5.1.4
   H2O + Acrylamide => NH3 + Acrylate  (cytosol)
   Genes: 47715__SBML_DOTwSBML_DOT__peg_._843

C5-Branched dibasic acid metabolism
1. methyloxaloacetate carboxy-lyase (2-oxobutanoate-forming) (rxn00736_c), EC 4.1.1.3
   CO2 + 2-Oxobutyrate <=> H+ + Methyloxaloacetate  (cytosol)
   Genes: 47715__SBML_DOTwSBML_DOT__peg_._2244

Tyrosine metabolism
1. 4-Hydroxyphenylpyruvate:oxygen oxidoreductase (decarboxylating) (rxn00033_c), EC 1.2.3.13
   O2 + 2 p-hydroxyphenylpyruvate <=> 2 CO2 + 2 4-Hydroxyphenylacetate  (cytosol)
   Genes: 47715__SBML_DOTwSBML_DOT__peg_._1613 or 47715__SBML_DOTwSBML_DOT__peg_._1936
2. 3,4-Dihydroxyphenylethyleneglycol:NAD+ oxidoreductase (rxn03333_c), EC 1.1.1.1
   NAD + 3,4-Dihydroxyphenylethyleneglycol <=> NADH + H+ + 3,4-Dihydroxymandelaldehyde  (cytosol)
   Genes: 47715__SBML_DOTwSBML_DOT__peg_._1072 or 47715__SBML_DOTwSBML_DOT__peg_._69

sedoheptulose bisphosphate bypass
1. ATP:Sedoheptulose 7-phosphate 1-phosphotransferase (rxn01343_c), EC 2.7.1.11
   ATP + Sedoheptulose7-phosphate <=> ADP + H+ + Sedoheptulose 1,7-bisphosphate  (cytosol)
   Genes: 47715__SBML_DOTwSBML_DOT__peg_._2374 or 47715__SBML_DOTwSBML_DOT__peg_._2521

pentose phosphate pathway (oxidative branch) I
1. D-glucose-6-phosphate:NADP+ 1-oxidoreductase (rxn00604_c), EC 1.1.1.363, 1.1.1.49
   NADP + D-glucose-6-phosphate <=> NADPH + H+ + 6-phospho-D-glucono-1-5-lactone  (cytosol)
   Genes: 47715__SBML_DOTwSBML_DOT__peg_._67

2'-deoxymugineic acid phytosiderophore biosynthesis
1. S-adenosyl-L-methionine:S-adenosyl-L-methionine 3-amino-3-carboxypropyltransferase (rxn00055_c), EC 2.5.1.43
   3 S-Adenosyl-L-methionine <=> 4 H+ + 3 5-Methylthioadenosine + Nicotianamine  (cytosol)
   Genes: 47715__SBML_DOTwSBML_DOT__peg_._253

superpathway of pentose and pentitol degradation
1. D-Arabinonate hydro-lyase (rxn02172_c), EC 4.2.1.5
   D-Arabinonate <=> H2O + 2-Dehydro-3-deoxy-D-xylonate  (cytosol)
   Genes: 47715__SBML_DOTwSBML_DOT__peg_._310

glycine betaine biosynthesis IV (from glycine)
1. S-adenosyl-L-methionine:N,N-dimethylglycine N-methyltransferase (rxn05011_c), EC 2.1.1.-, 2.1.1.157, 2.1.1.161
   S-Adenosyl-homocysteine + H+ + BET => S-Adenosyl-L-methionine + Dimethylglycine  (cytosol)
2. S-adenosyl-L-methionine:sarcosine N-methyltransferase (rxn05010_c), EC 2.1.1.-, 2.1.1.156, 2.1.1.157
   S-Adenosyl-homocysteine + H+ + Dimethylglycine => S-Adenosyl-L-methionine + Sarcosine  (cytosol)

superpathway of chorismate metabolism
1. 1,4-dihydroxy-2-naphthoate octaprenyltransferase (rxn08333_c), EC 2.5.1.74
   1-4-Dihydroxy-2-naphthoate + Farnesylfarnesylgeraniol => CO2 + PPi + 2-Demethylmenaquinol 8  (cytosol)
2. S-adenosylmethione:2-demthylmenaquinole methyltransferase (menaquinone 8) (rxn08130_c), EC 2.1.1.163
   S-Adenosyl-L-methionine + 2-Demethylmenaquinol 8 => S-Adenosyl-homocysteine + H+ + Menaquinol 8  (cytosol)

enterobacterial common antigen biosynthesis
1. UDP-N-acetyl-D-glucosamine:undecaprenyl-phosphate N-acetyl-D-glucosamine phosphotransferase (rxn08040_c), EC 2.7.8.33
   UDP-N-acetylglucosamine + Undecaprenylphosphate => UMP + Undecaprenyl diphospho N-acetyl-glucosamine  (cytosol)

L-leucine degradation I
1. 4-methyl-2-oxopentanoate:NAD+ oxidoreductase (CoA-mehtylpropanoylating) (rxn01207_c), EC 1.2.1.25
   NAD + CoA + 4MOP => NADH + CO2 + Isovaleryl-CoA  (cytosol)

L-isoleucine degradation I
1. (S)-3-methyl-2-oxopentanoate:NAD+ 2-oxidoreductase (CoA-methylbutanoylating) (rxn02269_c), EC 1.2.1.-, 1.2.1.25
   NAD + CoA + 3MOP => NADH + CO2 + 2-Methylbutyryl-CoA  (cytosol)

poly(ribitol phosphate) wall teichoic acid biosynthesis I (B. subtilis)
1. UDP-N-acetyl-D-mannosamine:N-acetyl-beta-D-glucosaminyldiphosphoundecaprenol beta-1,4-N-acetylmannosaminyltransferase (rxn03852_c), EC 2.4.1.187
   UDP-N-acetyl-D-mannosamine + Undecaprenyl diphospho N-acetyl-glucosamine => UDP + N-Acetyl-beta-D-mannosaminyl-1,4-N-acetyl-D- glucosaminyldiphosphoundecaprenol  (cytosol)